A KEGG organism pathway
Organism: Actinobacillus pleuropneumoniae JL03 (serotype 3) (Prokaryotes > Bacteria > other Gammaproteobacteria > Actinobacillus) (part 1 of 6)
Derived from the reference map by orthology, which does not show that the pathway is active here.

Reaction sequence 1
Step 1: Acetyl-[acyl-carrier protein] + Malonyl-[acyl-carrier protein] <=> Acetoacetyl-[acp]. Acetyl-[acyl-carrier protein] + Malonyl-[acyl-carrier protein] <=> Acetoacetyl-[acp] + CO2 + Acyl-carrier protein (R04355, EC 2.3.1.41). Catalysed by 3-oxoacyl-[acyl-carrier-protein] synthase I: fabB (APJL_1073).
Step 2: Acetoacetyl-[acp] <=> (3R)-3-Hydroxybutanoyl-[acyl-carrier protein]. (3R)-3-Hydroxybutanoyl-[acyl-carrier protein] + NADP+ <=> Acetoacetyl-[acp] + NADPH + H+ (R04533, EC 1.1.1.100). Catalysed by 3-oxoacyl-[acyl-carrier protein] reductase: fabG (APJL_2040).
Step 3: (3R)-3-Hydroxybutanoyl-[acyl-carrier protein] <=> But-2-enoyl-[acyl-carrier protein]. (3R)-3-Hydroxybutanoyl-[acyl-carrier protein] <=> But-2-enoyl-[acyl-carrier protein] + H2O (R04428, EC 4.2.1.59). Catalysed by 3-hydroxyacyl-[acyl-carrier protein] dehydratase / trans-2-decenoyl-[acyl-carrier protein] isomerase: fabA (APJL_1932); 3-hydroxyacyl-[acyl-carrier-protein] dehydratase: fabZ (APJL_0432).
Step 4: But-2-enoyl-[acyl-carrier protein] <=> Butyryl-[acp]. Butyryl-[acp] + NAD+ <=> But-2-enoyl-[acyl-carrier protein] + NADH + H+ (R04429, EC 1.3.1.9). Catalysed by enoyl-[acyl-carrier protein] reductase I: fabI (APJL_0756); enoyl-[acyl-carrier protein] reductase II: APJL_0794. Alternatively: Butyryl-[acp] + NADP+ <=> But-2-enoyl-[acyl-carrier protein] + NADPH + H+ (R04430, EC 1.3.1.10). Catalysed by enoyl-[acyl-carrier protein] reductase I: fabI.
Step 5: Butyryl-[acp] + Malonyl-[acyl-carrier protein] <=> 3-Oxohexanoyl-[acp]. Butyryl-[acp] + Malonyl-[acyl-carrier protein] <=> 3-Oxohexanoyl-[acp] + CO2 + Acyl-carrier protein (R04952, EC 2.3.1.41). Catalysed by 3-oxoacyl-[acyl-carrier-protein] synthase I: fabB.
Step 6: 3-Oxohexanoyl-[acp] <=> (3R)-3-Hydroxyhexanoyl-[acyl-carrier protein]. (3R)-3-Hydroxyhexanoyl-[acyl-carrier protein] + NADP+ <=> 3-Oxohexanoyl-[acp] + NADPH + H+ (R04953, EC 1.1.1.100). Catalysed by 3-oxoacyl-[acyl-carrier protein] reductase: fabG.
Step 7: (3R)-3-Hydroxyhexanoyl-[acyl-carrier protein] <=> trans-Hex-2-enoyl-[acp]. (3R)-3-Hydroxyhexanoyl-[acyl-carrier protein] <=> trans-Hex-2-enoyl-[acp] + H2O (R04954, EC 4.2.1.59). Catalysed by 3-hydroxyacyl-[acyl-carrier protein] dehydratase / trans-2-decenoyl-[acyl-carrier protein] isomerase: fabA; 3-hydroxyacyl-[acyl-carrier-protein] dehydratase: fabZ.
Step 8: trans-Hex-2-enoyl-[acp] <=> Hexanoyl-[acp]. Hexanoyl-[acp] + NAD+ <=> trans-Hex-2-enoyl-[acp] + NADH + H+ (R04955, EC 1.3.1.9). Catalysed by enoyl-[acyl-carrier protein] reductase I: fabI; enoyl-[acyl-carrier protein] reductase II: APJL_0794. Alternatively: Hexanoyl-[acp] + NADP+ <=> trans-Hex-2-enoyl-[acp] + NADPH + H+ (R04956, EC 1.3.1.10). Catalysed by enoyl-[acyl-carrier protein] reductase I: fabI.
Step 9: Hexanoyl-[acp] + Malonyl-[acyl-carrier protein] <=> 3-Oxooctanoyl-[acp]. Hexanoyl-[acp] + Malonyl-[acyl-carrier protein] <=> 3-Oxooctanoyl-[acp] + CO2 + Acyl-carrier protein (R04957, EC 2.3.1.41). Catalysed by 3-oxoacyl-[acyl-carrier-protein] synthase I: fabB.
Step 10: 3-Oxooctanoyl-[acp] <=> (3R)-3-Hydroxyoctanoyl-[acyl-carrier protein]. (3R)-3-Hydroxyoctanoyl-[acyl-carrier protein] + NADP+ <=> 3-Oxooctanoyl-[acp] + NADPH + H+ (R04536, EC 1.1.1.100). Catalysed by 3-oxoacyl-[acyl-carrier protein] reductase: fabG.
Step 11: (3R)-3-Hydroxyoctanoyl-[acyl-carrier protein] <=> trans-Oct-2-enoyl-[acp]. (3R)-3-Hydroxyoctanoyl-[acyl-carrier protein] <=> trans-Oct-2-enoyl-[acp] + H2O (R04537, EC 4.2.1.59). Catalysed by 3-hydroxyacyl-[acyl-carrier protein] dehydratase / trans-2-decenoyl-[acyl-carrier protein] isomerase: fabA; 3-hydroxyacyl-[acyl-carrier-protein] dehydratase: fabZ.
Step 12: trans-Oct-2-enoyl-[acp] <=> Octanoyl-[acp]. Octanoyl-[acp] + NAD+ <=> trans-Oct-2-enoyl-[acp] + NADH + H+ (R04958, EC 1.3.1.9). Catalysed by enoyl-[acyl-carrier protein] reductase I: fabI; enoyl-[acyl-carrier protein] reductase II: APJL_0794. Alternatively: Octanoyl-[acp] + NADP+ <=> trans-Oct-2-enoyl-[acp] + NADPH + H+ (R04959, EC 1.3.1.10). Catalysed by enoyl-[acyl-carrier protein] reductase I: fabI.
Step 13: Octanoyl-[acp] + Malonyl-[acyl-carrier protein] <=> 3-Oxodecanoyl-[acp]. Octanoyl-[acp] + Malonyl-[acyl-carrier protein] <=> 3-Oxodecanoyl-[acp] + CO2 + Acyl-carrier protein (R04960, EC 2.3.1.41). Catalysed by 3-oxoacyl-[acyl-carrier-protein] synthase I: fabB.
Step 14: 3-Oxodecanoyl-[acp] <=> (3R)-3-Hydroxydecanoyl-[acyl-carrier protein]. (3R)-3-Hydroxydecanoyl-[acyl-carrier protein] + NADP+ <=> 3-Oxodecanoyl-[acp] + NADPH (R04534, EC 1.1.1.100). Catalysed by 3-oxoacyl-[acyl-carrier protein] reductase: fabG.
Step 15: (3R)-3-Hydroxydecanoyl-[acyl-carrier protein] <=> trans-Dec-2-enoyl-[acp]. (3R)-3-Hydroxydecanoyl-[acyl-carrier protein] <=> trans-Dec-2-enoyl-[acp] + H2O (R04535, EC 4.2.1.59). Catalysed by 3-hydroxyacyl-[acyl-carrier protein] dehydratase / trans-2-decenoyl-[acyl-carrier protein] isomerase: fabA; 3-hydroxyacyl-[acyl-carrier-protein] dehydratase: fabZ.
Step 16: trans-Dec-2-enoyl-[acp] <=> Decanoyl-[acp]. Decanoyl-[acp] + NAD+ <=> trans-Dec-2-enoyl-[acp] + NADH + H+ (R04961, EC 1.3.1.9). Catalysed by enoyl-[acyl-carrier protein] reductase I: fabI; enoyl-[acyl-carrier protein] reductase II: APJL_0794. Alternatively: Decanoyl-[acp] + NADP+ <=> trans-Dec-2-enoyl-[acp] + NADPH + H+ (R04962, EC 1.3.1.10). Catalysed by enoyl-[acyl-carrier protein] reductase I: fabI.
Step 17: Decanoyl-[acp] + Malonyl-[acyl-carrier protein] <=> 3-Oxododecanoyl-[acp]. Decanoyl-[acp] + Malonyl-[acyl-carrier protein] <=> 3-Oxododecanoyl-[acp] + CO2 + Acyl-carrier protein (R04963, EC 2.3.1.41). Catalysed by 3-oxoacyl-[acyl-carrier-protein] synthase I: fabB.
Step 18: 3-Oxododecanoyl-[acp] <=> (3R)-3-Hydroxydodecanoyl-[acyl-carrier protein]. (3R)-3-Hydroxydodecanoyl-[acyl-carrier protein] + NADP+ <=> 3-Oxododecanoyl-[acp] + NADPH + H+ (R04964, EC 1.1.1.100). Catalysed by 3-oxoacyl-[acyl-carrier protein] reductase: fabG.
Step 19: (3R)-3-Hydroxydodecanoyl-[acyl-carrier protein] <=> trans-Dodec-2-enoyl-[acp]. (3R)-3-Hydroxydodecanoyl-[acyl-carrier protein] <=> trans-Dodec-2-enoyl-[acp] + H2O (R04965, EC 4.2.1.59). Catalysed by 3-hydroxyacyl-[acyl-carrier protein] dehydratase / trans-2-decenoyl-[acyl-carrier protein] isomerase: fabA; 3-hydroxyacyl-[acyl-carrier-protein] dehydratase: fabZ.
Step 20: trans-Dodec-2-enoyl-[acp] <=> Dodecanoyl-[acyl-carrier protein]. Dodecanoyl-[acyl-carrier protein] + NAD+ <=> trans-Dodec-2-enoyl-[acp] + NADH + H+ (R04724, EC 1.3.1.9). Catalysed by enoyl-[acyl-carrier protein] reductase I: fabI; enoyl-[acyl-carrier protein] reductase II: APJL_0794. Alternatively: Dodecanoyl-[acyl-carrier protein] + NADP+ <=> trans-Dodec-2-enoyl-[acp] + NADPH + H+ (R04725, EC 1.3.1.10). Catalysed by enoyl-[acyl-carrier protein] reductase I: fabI.
Step 21: Dodecanoyl-[acyl-carrier protein] + Malonyl-[acyl-carrier protein] <=> 3-Oxotetradecanoyl-[acp]. Dodecanoyl-[acyl-carrier protein] + Malonyl-[acyl-carrier protein] <=> 3-Oxotetradecanoyl-[acp] + CO2 + Acyl-carrier protein (R04726, EC 2.3.1.41). Catalysed by 3-oxoacyl-[acyl-carrier-protein] synthase I: fabB.
Step 22: 3-Oxotetradecanoyl-[acp] <=> (3R)-3-Hydroxytetradecanoyl-[acyl-carrier protein]. (3R)-3-Hydroxytetradecanoyl-[acyl-carrier protein] + NADP+ <=> 3-Oxotetradecanoyl-[acp] + NADPH + H+ (R04566, EC 1.1.1.100). Catalysed by 3-oxoacyl-[acyl-carrier protein] reductase: fabG.
Step 23: (3R)-3-Hydroxytetradecanoyl-[acyl-carrier protein] <=> trans-Tetradec-2-enoyl-[acp]. (3R)-3-Hydroxytetradecanoyl-[acyl-carrier protein] <=> trans-Tetradec-2-enoyl-[acp] + H2O (R04568, EC 4.2.1.59). Catalysed by 3-hydroxyacyl-[acyl-carrier protein] dehydratase / trans-2-decenoyl-[acyl-carrier protein] isomerase: fabA; 3-hydroxyacyl-[acyl-carrier-protein] dehydratase: fabZ.
Step 24: trans-Tetradec-2-enoyl-[acp] <=> Tetradecanoyl-[acp]. Tetradecanoyl-[acp] + NAD+ <=> trans-Tetradec-2-enoyl-[acp] + NADH + H+ (R04966, EC 1.3.1.9). Catalysed by enoyl-[acyl-carrier protein] reductase I: fabI; enoyl-[acyl-carrier protein] reductase II: APJL_0794. Alternatively: Tetradecanoyl-[acp] + NADP+ <=> trans-Tetradec-2-enoyl-[acp] + NADPH + H+ (R04967, EC 1.3.1.10). Catalysed by enoyl-[acyl-carrier protein] reductase I: fabI.
Step 25: Tetradecanoyl-[acp] + Malonyl-[acyl-carrier protein] <=> 3-Oxohexadecanoyl-[acp]. Tetradecanoyl-[acp] + Malonyl-[acyl-carrier protein] <=> 3-Oxohexadecanoyl-[acp] + CO2 + Acyl-carrier protein (R04968, EC 2.3.1.41). Catalysed by 3-oxoacyl-[acyl-carrier-protein] synthase I: fabB.
Step 26: 3-Oxohexadecanoyl-[acp] <=> (3R)-3-Hydroxypalmitoyl-[acyl-carrier protein]. (3R)-3-Hydroxypalmitoyl-[acyl-carrier protein] + NADP+ <=> 3-Oxohexadecanoyl-[acp] + NADPH + H+ (R04543, EC 1.1.1.100). Catalysed by 3-oxoacyl-[acyl-carrier protein] reductase: fabG.
Step 27: (3R)-3-Hydroxypalmitoyl-[acyl-carrier protein] <=> trans-Hexadec-2-enoyl-[acp]. (3R)-3-Hydroxypalmitoyl-[acyl-carrier protein] <=> trans-Hexadec-2-enoyl-[acp] + H2O (R04544, EC 4.2.1.59). Catalysed by 3-hydroxyacyl-[acyl-carrier protein] dehydratase / trans-2-decenoyl-[acyl-carrier protein] isomerase: fabA; 3-hydroxyacyl-[acyl-carrier-protein] dehydratase: fabZ.
Step 28: trans-Hexadec-2-enoyl-[acp] <=> Hexadecanoyl-[acp]. Hexadecanoyl-[acp] + NAD+ <=> trans-Hexadec-2-enoyl-[acp] + NADH + H+ (R04969, EC 1.3.1.9). Catalysed by enoyl-[acyl-carrier protein] reductase I: fabI; enoyl-[acyl-carrier protein] reductase II: APJL_0794. Alternatively: Hexadecanoyl-[acp] + NADP+ <=> trans-Hexadec-2-enoyl-[acp] + NADPH + H+ (R04970, EC 1.3.1.10). Catalysed by enoyl-[acyl-carrier protein] reductase I: fabI.

Reaction sequence 2 (genes listed for only part of it)
Step 1: GTP <=> Formamidopyrimidine nucleoside triphosphate. GTP + H2O <=> Formamidopyrimidine nucleoside triphosphate (R00428, EC 3.5.4.16). Catalysed by GTP cyclohydrolase IA: folE (APJL_0915).
Step 2: Formamidopyrimidine nucleoside triphosphate <=> 2,5-Diaminopyrimidine nucleoside triphosphate. Formamidopyrimidine nucleoside triphosphate + H2O <=> 2,5-Diaminopyrimidine nucleoside triphosphate + Formate (R05046, EC 3.5.4.16). Catalysed by GTP cyclohydrolase IA: folE.
Step 3: 2,5-Diaminopyrimidine nucleoside triphosphate <=> 2,5-Diamino-6-(5'-triphosphoryl-3',4'-trihydroxy-2'-oxopentyl)-amino-4-oxopyrimidine (R05048, EC 3.5.4.16). Catalysed by GTP cyclohydrolase IA: folE.
Step 4: 2,5-Diamino-6-(5'-triphosphoryl-3',4'-trihydroxy-2'-oxopentyl)-amino-4-oxopyrimidine <=> 7,8-Dihydroneopterin 3'-triphosphate. 7,8-Dihydroneopterin 3'-triphosphate + H2O <=> 2,5-Diamino-6-(5'-triphosphoryl-3',4'-trihydroxy-2'-oxopentyl)-amino-4-oxopyrimidine (R04639, EC 3.5.4.16). Catalysed by GTP cyclohydrolase IA: folE.
Step 5: 7,8-Dihydroneopterin 3'-triphosphate <=> Dihydroneopterin phosphate. 7,8-Dihydroneopterin 3'-triphosphate + H2O <=> Dihydroneopterin phosphate + Diphosphate (R04638, EC 3.6.1.67). Catalysed by dihydroneopterin triphosphate diphosphatase: mutT2 (APJL_1170).
Step 6: Dihydroneopterin phosphate <=> 7,8-Dihydroneopterin. Reaction R04621. No gene is listed for this step.
  Alternative to steps 5-6: 7,8-Dihydroneopterin 3'-triphosphate <=> 7,8-Dihydroneopterin. 7,8-Dihydroneopterin 3'-triphosphate + 3 H2O <=> 7,8-Dihydroneopterin + 3 Orthophosphate (R04620, EC 3.1.3.1). Catalysed by alkaline phosphatase: APJL_0747.
Step 7: 7,8-Dihydroneopterin <=> 6-(Hydroxymethyl)-7,8-dihydropterin. 7,8-Dihydroneopterin <=> Glycolaldehyde + 6-(Hydroxymethyl)-7,8-dihydropterin (R03504, EC 4.1.2.25). Catalysed by 7,8-dihydroneopterin aldolase/epimerase/oxygenase: folB (APJL_1360).
Step 8: 6-(Hydroxymethyl)-7,8-dihydropterin <=> 6-Hydroxymethyl-7,8-dihydropterin diphosphate. ATP + 6-(Hydroxymethyl)-7,8-dihydropterin <=> AMP + 6-Hydroxymethyl-7,8-dihydropterin diphosphate (R03503, EC 2.7.6.3). Catalysed by 2-amino-4-hydroxy-6-hydroxymethyldihydropteridine diphosphokinase: folK (APJL_0178).
Step 9: From the product of step 7: 6-(Hydroxymethyl)-7,8-dihydropterin <=> Dihydropteroate. 6-(Hydroxymethyl)-7,8-dihydropterin + 4-Aminobenzoate <=> Dihydropteroate + H2O (R03066, EC 2.5.1.15). Catalysed by dihydropteroate synthase: folP (APJL_1920).
Step 10: From the product of step 8: 6-Hydroxymethyl-7,8-dihydropterin diphosphate <=> Dihydropteroate. 6-Hydroxymethyl-7,8-dihydropterin diphosphate + 4-Aminobenzoate <=> Diphosphate + Dihydropteroate (R03067, EC 2.5.1.15). Catalysed by dihydropteroate synthase: folP.
Step 11: Dihydropteroate <=> Dihydrofolate. ATP + Dihydropteroate + L-Glutamate <=> ADP + Orthophosphate + Dihydrofolate (R02237, EC 6.3.2.12, 6.3.2.17). Catalysed by dihydrofolate synthase / folylpolyglutamate synthase: folC (APJL_0627).
Step 12: Dihydrofolate <=> Tetrahydrofolate. Tetrahydrofolate + NAD+ <=> Dihydrofolate + NADH + H+ (R00936, EC 1.5.1.3). Catalysed by dihydrofolate reductase: folA (APJL_0895). Alternatively: Tetrahydrofolate + NADP+ <=> Dihydrofolate + NADPH + H+ (R00939, EC 1.5.1.3). Catalysed by dihydrofolate reductase: folA.

Reaction sequence 3
Step 1: beta-D-Glucose 6-phosphate <=> D-Glucono-1,5-lactone 6-phosphate. beta-D-Glucose 6-phosphate + NADP+ <=> D-Glucono-1,5-lactone 6-phosphate + NADPH + H+ (R02736, EC 1.1.1.363, 1.1.1.49). Catalysed by glucose-6-phosphate 1-dehydrogenase: zwf (APJL_1324). Alternatively: beta-D-Glucose 6-phosphate + NAD+ <=> D-Glucono-1,5-lactone 6-phosphate + NADH + H+ (R10907, EC 1.1.1.363). Catalysed by glucose-6-phosphate 1-dehydrogenase: zwf.
Step 2: D-Glucono-1,5-lactone 6-phosphate <=> 6-Phospho-D-gluconate. D-Glucono-1,5-lactone 6-phosphate + H2O <=> 6-Phospho-D-gluconate (R02035, EC 3.1.1.31). Catalysed by 6-phosphogluconolactonase: nagB1 (APJL_1323).
Step 3: 6-Phospho-D-gluconate <=> D-Ribulose 5-phosphate. 6-Phospho-D-gluconate + NADP+ <=> D-Ribulose 5-phosphate + CO2 + NADPH + H+ (R01528, EC 1.1.1.44). Catalysed by 6-phosphogluconate dehydrogenase: gnd (APJL_1319). Alternatively: 6-Phospho-D-gluconate + NAD+ <=> D-Ribulose 5-phosphate + CO2 + NADH + H+ (R10221, EC 1.1.1.343). Catalysed by 6-phosphogluconate dehydrogenase: gnd.
Step 4: D-Ribulose 5-phosphate <=> D-Xylulose 5-phosphate (R01529, EC 5.1.3.1). Catalysed by ribulose-phosphate 3-epimerase: rpe (APJL_1856).
Step 5: From the product of step 3: D-Ribulose 5-phosphate <=> D-Ribose 5-phosphate. D-Ribose 5-phosphate <=> D-Ribulose 5-phosphate (R01056, EC 5.3.1.6). Catalysed by ribose 5-phosphate isomerase A: rpiA (APJL_1475).
Step 6: D-Ribose 5-phosphate + D-Xylulose 5-phosphate <=> Sedoheptulose 7-phosphate + D-Glyceraldehyde 3-phosphate. Sedoheptulose 7-phosphate + D-Glyceraldehyde 3-phosphate <=> D-Ribose 5-phosphate + D-Xylulose 5-phosphate (R01641, EC 2.2.1.1). Catalysed by transketolase: tktA (APJL_1003).
Step 7: Sedoheptulose 7-phosphate + D-Glyceraldehyde 3-phosphate <=> D-Erythrose 4-phosphate + D-Fructose 6-phosphate (R08575, EC 2.2.1.2). Catalysed by transaldolase: mipB (APJL_0062).
Step 8: D-Erythrose 4-phosphate + D-Xylulose 5-phosphate <=> D-Fructose 6-phosphate + D-Glyceraldehyde 3-phosphate. D-Fructose 6-phosphate + D-Glyceraldehyde 3-phosphate <=> D-Erythrose 4-phosphate + D-Xylulose 5-phosphate (R01067, EC 2.2.1.1). Catalysed by transketolase: tktA.
Step 9: D-Fructose 6-phosphate <=> alpha-D-Glucose 6-phosphate. alpha-D-Glucose 6-phosphate <=> D-Fructose 6-phosphate (R13199, EC 5.3.1.9). Catalysed by glucose-6-phosphate isomerase: pgi (APJL_1156).
Step 10: alpha-D-Glucose 6-phosphate <=> beta-D-Glucose 6-phosphate (R02739, EC 5.1.3.15, 5.3.1.9). Catalysed by glucose-6-phosphate 1-epimerase: APJL_1966; glucose-6-phosphate isomerase: pgi.

Reaction sequence 4
Step 1: Pyruvate <=> (S)-2-Acetolactate. (S)-2-Acetolactate + CO2 <=> 2 Pyruvate (R00226, EC 2.2.1.6). Catalysed by acetolactate synthase I/II/III large subunit: ilvG (APJL_0099), ilvI (APJL_0729); acetolactate synthase I/III small subunit: ilvH (APJL_0730); acetolactate synthase II small subunit: ilvM (APJL_0098).
Step 2: (S)-2-Acetolactate <=> 3-Hydroxy-3-methyl-2-oxobutanoic acid (R05071, EC 1.1.1.86). Catalysed by ketol-acid reductoisomerase: ilvC (APJL_1897).
Step 3: 3-Hydroxy-3-methyl-2-oxobutanoic acid => (R)-2,3-Dihydroxy-3-methylbutanoate. (R)-2,3-Dihydroxy-3-methylbutanoate + NADP+ <=> 3-Hydroxy-3-methyl-2-oxobutanoic acid + NADPH + H+ (R04440, EC 1.1.1.86). Catalysed by ketol-acid reductoisomerase: ilvC.
  Alternative to steps 2-3: (S)-2-Acetolactate => (R)-2,3-Dihydroxy-3-methylbutanoate. (R)-2,3-Dihydroxy-3-methylbutanoate + NADP+ <=> (S)-2-Acetolactate + NADPH + H+ (R04439, EC 1.1.1.86). Catalysed by ketol-acid reductoisomerase: ilvC.
Step 4: (R)-2,3-Dihydroxy-3-methylbutanoate <=> 3-Methyl-2-oxobutanoic acid. (R)-2,3-Dihydroxy-3-methylbutanoate <=> 3-Methyl-2-oxobutanoic acid + H2O (R04441, EC 4.2.1.9). Catalysed by dihydroxy-acid dehydratase: ilvD (APJL_0097).
Step 5: 3-Methyl-2-oxobutanoic acid <=> L-Valine. L-Valine + 2-Oxoglutarate <=> 3-Methyl-2-oxobutanoic acid + L-Glutamate (R01214, EC 2.6.1.42). Catalysed by branched-chain amino acid aminotransferase: ilvE (APJL_0072).
Step 6: New starting compound: 2-Oxobutanoate <=> (S)-2-Aceto-2-hydroxybutanoate. Pyruvate + 2-Oxobutanoate <=> (S)-2-Aceto-2-hydroxybutanoate + CO2 (R08648, EC 2.2.1.6). Catalysed by acetolactate synthase I/II/III large subunit: ilvG, ilvI; acetolactate synthase I/III small subunit: ilvH; acetolactate synthase II small subunit: ilvM.
Step 7: (S)-2-Aceto-2-hydroxybutanoate <=> (R)-3-Hydroxy-3-methyl-2-oxopentanoate (R05069, EC 1.1.1.86). Catalysed by ketol-acid reductoisomerase: ilvC.
Step 8: (R)-3-Hydroxy-3-methyl-2-oxopentanoate => (R)-2,3-Dihydroxy-3-methylpentanoate. (R)-2,3-Dihydroxy-3-methylpentanoate + NADP+ <=> (R)-3-Hydroxy-3-methyl-2-oxopentanoate + NADPH + H+ (R05068, EC 1.1.1.86). Catalysed by ketol-acid reductoisomerase: ilvC.
Step 9: (R)-2,3-Dihydroxy-3-methylpentanoate <=> (S)-3-Methyl-2-oxopentanoic acid. (R)-2,3-Dihydroxy-3-methylpentanoate <=> (S)-3-Methyl-2-oxopentanoic acid + H2O (R05070, EC 4.2.1.9). Catalysed by dihydroxy-acid dehydratase: ilvD.
Step 10: (S)-3-Methyl-2-oxopentanoic acid <=> L-Isoleucine. L-Isoleucine + 2-Oxoglutarate <=> (S)-3-Methyl-2-oxopentanoic acid + L-Glutamate (R02199, EC 2.6.1.42). Catalysed by branched-chain amino acid aminotransferase: ilvE.

Reaction sequence 5
Step 1: 5-Phospho-alpha-D-ribose 1-diphosphate + L-Glutamine <=> 5-Phosphoribosylamine. 5-Phosphoribosylamine + Diphosphate + L-Glutamate <=> L-Glutamine + 5-Phospho-alpha-D-ribose 1-diphosphate + H2O (R01072, EC 2.4.2.14). Catalysed by amidophosphoribosyltransferase: purF (APJL_0450).
Step 2: 5-Phosphoribosylamine <=> 5'-Phosphoribosylglycinamide. ATP + 5-Phosphoribosylamine + Glycine <=> ADP + Orthophosphate + 5'-Phosphoribosylglycinamide (R04144, EC 6.3.4.13). Catalysed by phosphoribosylamine---glycine ligase: purD (APJL_1193).
Step 3: 5'-Phosphoribosylglycinamide <=> 5'-Phosphoribosyl-N-formylglycinamide. Formate + ATP + 5'-Phosphoribosylglycinamide <=> ADP + Orthophosphate + 5'-Phosphoribosyl-N-formylglycinamide (R06974, EC 6.3.1.21). Catalysed by phosphoribosylglycinamide formyltransferase 2: purT2 (APJL_1125).
Step 4: 5'-Phosphoribosyl-N-formylglycinamide <=> 2-(Formamido)-N1-(5'-phosphoribosyl)acetamidine. ATP + 5'-Phosphoribosyl-N-formylglycinamide + L-Glutamine + H2O <=> ADP + Orthophosphate + 2-(Formamido)-N1-(5'-phosphoribosyl)acetamidine + L-Glutamate (R04463, EC 6.3.5.3). Catalysed by phosphoribosylformylglycinamidine synthase: purL (APJL_1714).
Step 5: 2-(Formamido)-N1-(5'-phosphoribosyl)acetamidine <=> Aminoimidazole ribotide. ATP + 2-(Formamido)-N1-(5'-phosphoribosyl)acetamidine <=> ADP + Orthophosphate + Aminoimidazole ribotide (R04208, EC 6.3.3.1). Catalysed by phosphoribosylformylglycinamidine cyclo-ligase: purM (APJL_1109).
Step 6: Aminoimidazole ribotide <=> 5-Carboxyamino-1-(5-phospho-D-ribosyl)imidazole. ATP + Aminoimidazole ribotide + HCO3- <=> ADP + Orthophosphate + 5-Carboxyamino-1-(5-phospho-D-ribosyl)imidazole (R07404, EC 6.3.4.18). Catalysed by 5-(carboxyamino)imidazole ribonucleotide synthase: purK (APJL_0651).
Step 7: 5-Carboxyamino-1-(5-phospho-D-ribosyl)imidazole <=> 1-(5-Phospho-D-ribosyl)-5-amino-4-imidazolecarboxylate (R07405, EC 5.4.99.18). Catalysed by 5-(carboxyamino)imidazole ribonucleotide mutase: purE (APJL_0649).
Step 8: 1-(5-Phospho-D-ribosyl)-5-amino-4-imidazolecarboxylate <=> 1-(5'-Phosphoribosyl)-5-amino-4-(N-succinocarboxamide)-imidazole. ATP + 1-(5-Phospho-D-ribosyl)-5-amino-4-imidazolecarboxylate + L-Aspartate <=> ADP + Orthophosphate + 1-(5'-Phosphoribosyl)-5-amino-4-(N-succinocarboxamide)-imidazole (R04591, EC 6.3.2.6). Catalysed by phosphoribosylaminoimidazole-succinocarboxamide synthase: purC (APJL_2068).
Step 9: 1-(5'-Phosphoribosyl)-5-amino-4-(N-succinocarboxamide)-imidazole <=> 1-(5'-Phosphoribosyl)-5-amino-4-imidazolecarboxamide. 1-(5'-Phosphoribosyl)-5-amino-4-(N-succinocarboxamide)-imidazole <=> Fumarate + 1-(5'-Phosphoribosyl)-5-amino-4-imidazolecarboxamide (R04559, EC 4.3.2.2). Catalysed by adenylosuccinate lyase: purB (APJL_0831).
Step 10: 1-(5'-Phosphoribosyl)-5-amino-4-imidazolecarboxamide <=> 1-(5'-Phosphoribosyl)-5-formamido-4-imidazolecarboxamide. 10-Formyltetrahydrofolate + 1-(5'-Phosphoribosyl)-5-amino-4-imidazolecarboxamide <=> Tetrahydrofolate + 1-(5'-Phosphoribosyl)-5-formamido-4-imidazolecarboxamide (R04560, EC 2.1.2.3). Catalysed by phosphoribosylaminoimidazolecarboxamide formyltransferase / IMP cyclohydrolase: purH (APJL_0971).
Step 11: 1-(5'-Phosphoribosyl)-5-formamido-4-imidazolecarboxamide <=> IMP. IMP + H2O <=> 1-(5'-Phosphoribosyl)-5-formamido-4-imidazolecarboxamide (R01127, EC 3.5.4.10). Catalysed by phosphoribosylaminoimidazolecarboxamide formyltransferase / IMP cyclohydrolase: purH.

Reaction sequence 6
Step 1: 5-Phospho-alpha-D-ribose 1-diphosphate <=> 1-(5-Phospho-D-ribosyl)-ATP. 1-(5-Phospho-D-ribosyl)-ATP + Diphosphate <=> ATP + 5-Phospho-alpha-D-ribose 1-diphosphate (R01071, EC 2.4.2.17). Catalysed by ATP phosphoribosyltransferase: hisG (APJL_2069).
Step 2: 1-(5-Phospho-D-ribosyl)-ATP <=> Phosphoribosyl-AMP. 1-(5-Phospho-D-ribosyl)-ATP + H2O <=> Phosphoribosyl-AMP + Diphosphate (R04035, EC 3.6.1.31). Catalysed by phosphoribosyl-AMP cyclohydrolase / phosphoribosyl-ATP pyrophosphohydrolase: hisI (APJL_2078).
Step 3: Phosphoribosyl-AMP <=> 5-(5-Phospho-D-ribosylaminoformimino)-1-(5-phosphoribosyl)-imidazole-4-carboxamide. Phosphoribosyl-AMP + H2O <=> 5-(5-Phospho-D-ribosylaminoformimino)-1-(5-phosphoribosyl)-imidazole-4-carboxamide (R04037, EC 3.5.4.19). Catalysed by phosphoribosyl-AMP cyclohydrolase / phosphoribosyl-ATP pyrophosphohydrolase: hisI.
Step 4: 5-(5-Phospho-D-ribosylaminoformimino)-1-(5-phosphoribosyl)-imidazole-4-carboxamide <=> N-(5'-Phospho-D-1'-ribulosylformimino)-5-amino-1-(5''-phospho-D-ribosyl)-4-imidazolecarboxamide (R04640, EC 5.3.1.16). Catalysed by phosphoribosylformimino-5-aminoimidazole carboxamide ribotide isomerase: hisA (APJL_2076).
Step 5: N-(5'-Phospho-D-1'-ribulosylformimino)-5-amino-1-(5''-phospho-D-ribosyl)-4-imidazolecarboxamide <=> D-erythro-1-(Imidazol-4-yl)glycerol 3-phosphate. N-(5'-Phospho-D-1'-ribulosylformimino)-5-amino-1-(5''-phospho-D-ribosyl)-4-imidazolecarboxamide + L-Glutamine <=> D-erythro-1-(Imidazol-4-yl)glycerol 3-phosphate + 1-(5'-Phosphoribosyl)-5-amino-4-imidazolecarboxamide + L-Glutamate (R04558, EC 4.3.2.10). Catalysed by imidazole glycerol-phosphate synthase subunit HisF: hisF (APJL_2077); imidazole glycerol-phosphate synthase subunit HisH: hisH (APJL_2075).
Step 6: D-erythro-1-(Imidazol-4-yl)glycerol 3-phosphate <=> 3-(Imidazol-4-yl)-2-oxopropyl phosphate. D-erythro-1-(Imidazol-4-yl)glycerol 3-phosphate <=> 3-(Imidazol-4-yl)-2-oxopropyl phosphate + H2O (R03457, EC 4.2.1.19). Catalysed by imidazoleglycerol-phosphate dehydratase / histidinol-phosphatase: hisB (APJL_2073).
Step 7: 3-(Imidazol-4-yl)-2-oxopropyl phosphate <=> L-Histidinol phosphate. L-Histidinol phosphate + 2-Oxoglutarate <=> 3-(Imidazol-4-yl)-2-oxopropyl phosphate + L-Glutamate (R03243, EC 2.6.1.9). Catalysed by histidinol-phosphate aminotransferase: hisC1 (APJL_0698), hisC2 (APJL_2071).
Step 8: L-Histidinol phosphate <=> L-Histidinol. L-Histidinol phosphate + H2O <=> L-Histidinol + Orthophosphate (R03013, EC 3.1.3.15). Catalysed by imidazoleglycerol-phosphate dehydratase / histidinol-phosphatase: hisB.
Step 9: L-Histidinol <=> L-Histidinal. L-Histidinol + NAD+ <=> L-Histidinal + NADH + H+ (R03012, EC 1.1.1.23). Catalysed by histidinol dehydrogenase: hisD (APJL_2070).
Step 10: L-Histidinal <=> L-Histidine. L-Histidinal + H2O + NAD+ <=> L-Histidine + NADH + H+ (R01163, EC 1.1.1.23). Catalysed by histidinol dehydrogenase: hisD.

Reaction sequence 7
Step 1: L-Glutamate <=> L-Glutamyl-tRNA(Glu). tRNA(Glu) + L-Glutamate + ATP <=> L-Glutamyl-tRNA(Glu) + Diphosphate + AMP (R05578, EC 6.1.1.17). Catalysed by glutamyl-tRNA synthetase: gltX (APJL_1286).
Step 2: L-Glutamyl-tRNA(Glu) <=> (S)-4-Amino-5-oxopentanoate. L-Glutamyl-tRNA(Glu) + NADPH + H+ <=> (S)-4-Amino-5-oxopentanoate + tRNA(Glu) + NADP+ (R04109, EC 1.2.1.70). Catalysed by glutamyl-tRNA reductase: hemA (APJL_0425).
Step 3: (S)-4-Amino-5-oxopentanoate <=> 5-Aminolevulinate. 5-Aminolevulinate <=> (S)-4-Amino-5-oxopentanoate (R02272, EC 5.4.3.8). Catalysed by glutamate-1-semialdehyde 2,1-aminomutase: hemL (APJL_1583).
Step 4: 5-Aminolevulinate <=> Porphobilinogen. 2 5-Aminolevulinate <=> Porphobilinogen + 2 H2O (R00036, EC 4.2.1.24). Catalysed by porphobilinogen synthase: hemB (APJL_2036).
Step 5: Porphobilinogen <=> Hydroxymethylbilane. 4 Porphobilinogen + H2O <=> Hydroxymethylbilane + 4 Ammonia (R00084, EC 2.5.1.61). Catalysed by hydroxymethylbilane synthase: hemC (APJL_1028).
Step 6: Hydroxymethylbilane <=> Uroporphyrinogen III. Hydroxymethylbilane <=> Uroporphyrinogen III + H2O (R03165, EC 4.2.1.75). Catalysed by uroporphyrinogen-III synthase: hemD (APJL_1027).
Step 7: Uroporphyrinogen III <=> Coproporphyrinogen III. Uroporphyrinogen III <=> Coproporphyrinogen III + 4 CO2 (R03197, EC 4.1.1.37). Catalysed by uroporphyrinogen decarboxylase: hemE (APJL_0113).
Step 8: Coproporphyrinogen III <=> Protoporphyrinogen IX. Coproporphyrinogen III + 2 S-Adenosyl-L-methionine <=> Protoporphyrinogen IX + 2 CO2 + 2 L-Methionine + 2 5'-Deoxyadenosine (R06895, EC 1.3.98.3). Catalysed by oxygen-independent coproporphyrinogen III oxidase: hemN (APJL_0982).
Step 9: Protoporphyrinogen IX <=> Protoporphyrin. Protoporphyrinogen IX + 3 Quinone <=> Protoporphyrin + 3 Hydroquinone (R09489, EC 1.3.5.3). Catalysed by menaquinone-dependent protoporphyrinogen oxidase: APJL_1624.
Step 10: Protoporphyrin <=> Heme. Protoporphyrin + Fe2+ <=> Heme + 2 H+ (R00310, EC 4.98.1.1). Catalysed by protoporphyrin/coproporphyrin ferrochelatase: hemH (APJL_1983).

Reaction sequence 8
Step 1: Malonyl-[acyl-carrier protein] <=> Malonyl-[acp] methyl ester. S-Adenosyl-L-methionine + Malonyl-[acyl-carrier protein] <=> S-Adenosyl-L-homocysteine + Malonyl-[acp] methyl ester (R09543, EC 2.1.1.197). Catalysed by malonyl-CoA O-methyltransferase: bioC (APJL_0949).
Step 2: Malonyl-[acp] methyl ester <=> 3-Ketoglutaryl-[acp] methyl ester. Malonyl-[acp] methyl ester + Malonyl-[acyl-carrier protein] <=> 3-Ketoglutaryl-[acp] methyl ester + CO2 + Acyl-carrier protein (R10115, EC 2.3.1.41). Catalysed by 3-oxoacyl-[acyl-carrier-protein] synthase I: fabB.
Step 3: 3-Ketoglutaryl-[acp] methyl ester <=> 3-Hydroxyglutaryl-[acp] methyl ester. 3-Ketoglutaryl-[acp] methyl ester + NADPH + H+ <=> 3-Hydroxyglutaryl-[acp] methyl ester + NADP+ (R10116, EC 1.1.1.100). Catalysed by 3-oxoacyl-[acyl-carrier protein] reductase: fabG.
Step 4: 3-Hydroxyglutaryl-[acp] methyl ester <=> Enoylglutaryl-[acp] methyl ester. 3-Hydroxyglutaryl-[acp] methyl ester <=> Enoylglutaryl-[acp] methyl ester + H2O (R10117, EC 4.2.1.59). Catalysed by 3-hydroxyacyl-[acyl-carrier-protein] dehydratase: fabZ.
Step 5: Enoylglutaryl-[acp] methyl ester <=> Glutaryl-[acp] methyl ester. Enoylglutaryl-[acp] methyl ester + NADPH + H+ <=> Glutaryl-[acp] methyl ester + NADP+ (R10118, EC 1.3.1.10). Catalysed by enoyl-[acyl-carrier protein] reductase I: fabI.
Step 6: Glutaryl-[acp] methyl ester <=> 3-Ketopimeloyl-[acp] methyl ester. Glutaryl-[acp] methyl ester + Malonyl-[acyl-carrier protein] <=> 3-Ketopimeloyl-[acp] methyl ester + CO2 + Acyl-carrier protein (R10119, EC 2.3.1.41). Catalysed by 3-oxoacyl-[acyl-carrier-protein] synthase I: fabB.
Step 7: 3-Ketopimeloyl-[acp] methyl ester <=> 3-Hydroxypimeloyl-[acp] methyl ester. 3-Ketopimeloyl-[acp] methyl ester + NADPH + H+ <=> 3-Hydroxypimeloyl-[acp] methyl ester + NADP+ (R10120, EC 1.1.1.100). Catalysed by 3-oxoacyl-[acyl-carrier protein] reductase: fabG.
Step 8: 3-Hydroxypimeloyl-[acp] methyl ester <=> Enoylpimeloyl-[acp] methyl ester. 3-Hydroxypimeloyl-[acp] methyl ester <=> Enoylpimeloyl-[acp] methyl ester + H2O (R10121, EC 4.2.1.59). Catalysed by 3-hydroxyacyl-[acyl-carrier-protein] dehydratase: fabZ.
Step 9: Enoylpimeloyl-[acp] methyl ester <=> Pimeloyl-[acyl-carrier protein] methyl ester. Enoylpimeloyl-[acp] methyl ester + NADPH + H+ <=> Pimeloyl-[acyl-carrier protein] methyl ester + NADP+ (R10122, EC 1.3.1.10). Catalysed by enoyl-[acyl-carrier protein] reductase I: fabI.
Step 10: Pimeloyl-[acyl-carrier protein] methyl ester <=> Pimeloyl-[acyl-carrier protein]. Pimeloyl-[acyl-carrier protein] methyl ester + H2O <=> Pimeloyl-[acyl-carrier protein] + Methanol (R09725, EC 3.1.1.85). Catalysed by pimeloyl-[acyl-carrier protein] methyl ester esterase: APJL_0950.

Reaction sequence 9
Step 1: Chorismate <=> Isochorismate (R01717, EC 5.4.4.2). Catalysed by menaquinone-specific isochorismate synthase: menF (APJL_1060).
Step 2: Isochorismate <=> 2-Succinyl-5-enolpyruvyl-6-hydroxy-3-cyclohexene-1-carboxylate. Isochorismate + 2-Oxoglutarate <=> 2-Succinyl-5-enolpyruvyl-6-hydroxy-3-cyclohexene-1-carboxylate + CO2 (R08165, EC 2.2.1.9). Catalysed by 2-succinyl-5-enolpyruvyl-6-hydroxy-3-cyclohexene-1-carboxylate synthase: menD (APJL_1785).
Step 3: 2-Succinyl-5-enolpyruvyl-6-hydroxy-3-cyclohexene-1-carboxylate <=> (1R,6R)-6-Hydroxy-2-succinylcyclohexa-2,4-diene-1-carboxylate. 2-Succinyl-5-enolpyruvyl-6-hydroxy-3-cyclohexene-1-carboxylate <=> (1R,6R)-6-Hydroxy-2-succinylcyclohexa-2,4-diene-1-carboxylate + Pyruvate (R08166, EC 4.2.99.20). Catalysed by 2-succinyl-6-hydroxy-2,4-cyclohexadiene-1-carboxylate synthase: APJL_1784.
Step 4: (1R,6R)-6-Hydroxy-2-succinylcyclohexa-2,4-diene-1-carboxylate <=> 2-Succinylbenzoate. 2-Succinylbenzoate + H2O <=> (1R,6R)-6-Hydroxy-2-succinylcyclohexa-2,4-diene-1-carboxylate (R04031, EC 4.2.1.113). Catalysed by o-succinylbenzoate synthase: menC (APJL_0369).
Step 5: 2-Succinylbenzoate <=> 2-Succinylbenzoyl-CoA. ATP + 2-Succinylbenzoate + CoA <=> AMP + Diphosphate + 2-Succinylbenzoyl-CoA (R04030, EC 6.2.1.26). Catalysed by o-succinylbenzoate---CoA ligase: menE (APJL_0752).
Step 6: 2-Succinylbenzoyl-CoA <=> 1,4-Dihydroxy-2-naphthoyl-CoA. 2-Succinylbenzoyl-CoA <=> 1,4-Dihydroxy-2-naphthoyl-CoA + H2O (R07263, EC 4.1.3.36). Catalysed by naphthoate synthase: menB (APJL_1860).
Step 7: 1,4-Dihydroxy-2-naphthoyl-CoA <=> 1,4-Dihydroxy-2-naphthoate. 1,4-Dihydroxy-2-naphthoyl-CoA + H2O <=> 1,4-Dihydroxy-2-naphthoate + CoA (R07262, EC 3.1.2.28). Catalysed by 1,4-dihydroxy-2-naphthoyl-CoA hydrolase: APJL_1455.

Name of this pathway: Metabolic pathways - Actinobacillus pleuropneumoniae JL03 (serotype 3)
KEGG pathway apj01100
Class: Pathway map
